Reactions with no subsystem in an organism or community that the file does not name
Subsystem of SRR9206144.asm1 (Gibbons-Lab/2021_microbiome_course_data), a genome-scale metabolic model of an organism or community that the file does not name. It holds 44 reactions and 34 genes.

reaction | equation | compartment | EC | gene rule | PMID
AALDH: Aryl alcohol dehydrogenase | NADH + Phenylacetaldehyde ⇌ NAD+ + Phenylethyl alcohol | cytosol | - | k141_63_102 | -
ADSELR: Phosphoadenylyl selenate reductase  thioredoxin | 3'-Phosphoadenylylselenate + Reduced thioredoxin → 2 H+ + Adenosine 3',5'-bisphosphate + Selenite + Oxidized thioredoxin | cytosol | - | k141_101_46 or k141_142_15 | -
AHMMPS2: Phosphomethylpyrimidine synthase | 5-amino-1-(5-phospho-D-ribosyl)imidazole + S-Adenosyl-L-methionine → 4-Amino-2-methyl-5-phosphomethylpyrimidine + Carbon monoxide + 5'-Deoxyadenosine + Formate + H+ + L-Methionine | cytosol | - | k141_115_11 | -
AHMMPDPT: 4-amino-5-hydroxymethyl-2-methylpyrimidine 5-phosphotransferase (ATP) | 4-Amino-2-methyl-5-phosphomethylpyrimidine + ATP → 2-Methyl-4-amino-5-hydroxymethylpyrimidine diphosphate + ADP + H+ | cytosol | - | - | -
Growth: Biomass reaction | 0.000223 10-Formyltetrahydrofolate + 0.513689 L-Alanine + 0.000223 S-Adenosyl-L-methionine + 0.295792 L-Arginine + 0.241055 L-Asparagine + 0.241055 L-Aspartate + 54.1248 ATP + 0.005205 Calcium + 0.005205 Chloride + 0.000576 CoA + 0.0001 Co2+ + 0.133508 CTP + 0.000709 Copper + 0.09158 L-Cysteine + 0.026166 DATP + 0.027017 DCTP + 0.027017 DGTP + 0.026166 DTTP + 0.000223 FAD + 0.006715 Fe2+ + 0.007808 Iron (Fe3+) + 0.26316 L-Glutamine + 0.26316 L-Glutamate + 0.612638 Glycine + 0.215096 GTP + 48.6015 H2O + 0.094738 L-Histidine + 0.290529 L-Isoleucine + 0.195193 Potassium + 0.450531 L-Leucine + 0.343161 L-Lysine + 0.153686 L-Methionine + 0.008675 Magnesium + 0.000223 5,10-Methylenetetrahydrofolate + 0.000691 Manganese + 0.0001 Menaquinol 8 + 0.001831 NAD+ + 0.000447 NADP+ + 0.185265 L-Phenylalanine + 0.221055 L-Proline + 0.000223 Pyridoxal 5'-phosphate + 0.000223 Riboflavin C17H20N4O6 + 0.215792 L-Serine + 0.004338 Sulfate + 0.000223 5,6,7,8-Tetrahydrofolate + 0.000223 Thiamine diphosphate + 0.253687 L-Threonine + 0.056843 L-Tryptophan + 0.137896 L-Tyrosine + 0.1 Undecaprenyl-diphospho-N-acetylmuramoyl-(N-acetylglucosamine)-L-ala-D-glu-meso-2,6-diaminopimeloyl-D-ala-D-ala + 0.144104 UTP + 0.423162 L-Valine + 0.000341 Zinc → 53.95 ADP + 53.95 H+ + 53.9457 Phosphate + 0.773903 Diphosphate | cytosol | - | - | -
ANSN: Anthranilate synthase (NH3) | Chorismate + Ammonia → Anthranilate + H2O + Pyruvate | cytosol | - | k141_132_34 and k141_132_35 | -
ACLSa_1: Pyruvate acetaldehydetransferase (decarboxylating) | 2 H+ + Pyruvate + Thiamine diphosphate → 2-(alpha-Hydroxyethyl)thiamine diphosphate + CO2 | cytosol | - | k141_65_289 and k141_71_12 | -
ACHBS2: 2-aceto-2-hydroxybutanoate synthase | 2-(alpha-Hydroxyethyl)thiamine diphosphate + 2-Oxobutanoate → (S)-2-Aceto-2-hydroxybutanoate + H+ + Thiamine diphosphate | cytosol | - | k141_65_289 and k141_71_12 | -
PDC | 2-(alpha-Hydroxyethyl)thiamine diphosphate ⇌ Acetaldehyde + Thiamine diphosphate | cytosol | - | - | -
ACLSb_1: Acetolactate synthase | 2-(alpha-Hydroxyethyl)thiamine diphosphate + Pyruvate → (S)-2-Acetolactate + H+ + Thiamine diphosphate | cytosol | - | k141_65_289 and k141_71_12 | -
ALAD_L2: L-alanine dehydrogenase | 2 H+ + NADH + Ammonia + Pyruvate → L-Alanine + H2O + NAD+ | cytosol | - | k141_65_13 | -
ASPO5_2: L-aspartate oxidase (deaminating; oxaloacetate) | L-Aspartate + H2O + O2 → Hydrogen peroxide + H+ + Ammonia + Oxaloacetate | cytosol | - | k141_127_73 | -
CATpp: Catalase  periplasm | 2 Hydrogen peroxide → 2 H2O + O2 | periplasm | - | k141_60_94 | -
CTPS1_2: CTP synthase (NH3) | ATP + Ammonia + UTP → ADP + CTP + H+ + Phosphate | cytosol | - | k141_130_1 | -
FGFT | N2-Formyl-N1-(5-phospho-D-ribosyl)glycinamide + 2 H+ + 5,6,7,8-Tetrahydrofolate → N1-(5-Phospho-D-ribosyl)glycinamide + H2O + 5,10-Methenyltetrahydrofolate | cytosol | - | k141_151_69 or k141_28_37 | -
FLDR: Flavodoxin reductase (NADPH) | Flavodoxin (oxidized) - obsolete + H+ + NADPH → Flavodoxin (reduced) - obsolete + NADP+ | cytosol | 1.19.1.1 | k141_132_50 or k141_99_29 | -
GALM: Aldose 1 epimerase | D-Galactose ⇌ Alpha D galactose | cytosol | - | k141_0_54 | -
GALK2: Galactokinase | Alpha D galactose + ATP → ADP + Alpha-D-Galactose 1-phosphate + H+ | cytosol | - | k141_0_56 | -
GLNS_1: Glutamine synthetase | ATP + L-Glutamate + Ammonia → ADP + L-Glutamine + Phosphate | cytosol | - | k141_132_22 or k141_47_16 | -
GLUTRS_2: Glutamyl tRNA synthetase | ATP + L-Glutamate + TRNA (Glu) → AMP + L-Glutamyl-tRNA(Glu) + Diphosphate | cytosol | - | k141_111_77 | -
HISTDa_1: Histidinol dehydrogenase | L-Histidinol + NAD+ → 2 H+ + L-Histidinal + NADH | cytosol | - | k141_19_13 | -
HISTDb_1: Histidinal dehydrogenase | H2O + L-Histidinal + NAD+ → H+ + L-Histidine + NADH | cytosol | - | k141_19_13 | -
MECDPDH3_syn: 2C-methyl-D-erythritol 2,4 cyclodiphosphate dehydratase (FRDX) | 2-C-methyl-D-erythritol 2,4-cyclodiphosphate + 2 Reduced ferredoxin + H+ → 2 Oxidized ferredoxin + 1-hydroxy-2-methyl-2-(E)-butenyl 4-diphosphate + H2O | cytosol | - | k141_26_54 | -
NADHPO: NADH peroxidase | Hydrogen peroxide + H+ + NADH → 2 H2O + NAD+ | cytosol | 1.11.1.1 | k141_26_27 or (k141_110_82 and k141_110_83) | -
NOX: NADH oxidase | H+ + NADH + O2 → Hydrogen peroxide + NAD+ | cytosol | 1.6.3.1, 1.6.3.3 | k141_26_27 | -
NPHSa: Naphthoate synthase a | H+ + O-Succinylbenzoyl-CoA → 1,4-Dihydroxy-2-naphthoyl-CoA + H2O | cytosol | - | k141_77_80 | -
NPHSb: Naphthoate synthase b | 1,4-Dihydroxy-2-naphthoyl-CoA + H2O → CoA + 1,4-Dihydroxy-2-naphthoate + H+ | cytosol | - | - | -
PDX5PSa: Pyrodoxine-5-phosphate synthase a | NAD+ + O-Phospho-4-hydroxy-L-threonine → 2-Amino-3-oxo-4-phosphonooxybutyrate + H+ + NADH | cytosol | - | k141_128_118 | -
PDX5PSb: Pyrodoxine-5-phosphate synthase b | 2-Amino-3-oxo-4-phosphonooxybutyrate + H+ → 3-Amino-2-oxopropyl phosphate + CO2 | cytosol | - | - | -
PDX5PSc: Pyrodoxine-5-phosphate synthase c | 3-Amino-2-oxopropyl phosphate + 1-deoxy-D-xylulose 5-phosphate ⇌ 2 H2O + H+ + Pyridoxine 5'-phosphate + Phosphate | cytosol | - | k141_32_41 | -
PREN: Prenyl transferase | Farnesyl diphosphate + 4 Isopentenyl diphosphate → All-trans-Heptaprenyl diphosphate + 4 Diphosphate | cytosol | - | k141_79_55 | -
TRPS3_1: Tryptophan synthase | C'-(3-Indolyl)-glycerol 3-phosphate → Glyceraldehyde 3-phosphate + Indole | cytosol | - | k141_132_33 and k141_132_39 | -
TRPS2_1: Tryptophan synthase | Indole + L-Serine ⇌ H2O + L-Tryptophan | cytosol | - | k141_132_33 and k141_132_39 | -
araphe3: Aromatic amino acid aminotransferase phenylalanine | Indolepyruvate + L-Phenylalanine ⇌ Phenylpyruvate + L-Tryptophan | cytosol | - | k141_118_31 | -
araphe1: Aromatic amino acid aminotransferase phenylalanine | 4-Methyl-2-oxopentanoate + L-Phenylalanine ⇌ L-Leucine + Phenylpyruvate | cytosol | - | k141_118_31 | -
aratry1: Aromatic amino acid aminotransferase tryptophan | 4-Methyl-2-oxopentanoate + L-Tryptophan ⇌ Indolepyruvate + L-Leucine | cytosol | - | k141_118_31 | -
aratry2: Aromatic amino acid aminotransferase tryptophan | (S)-3-Methyl-2-oxopentanoate + L-Tryptophan ⇌ L-Isoleucine + Indolepyruvate | cytosol | - | k141_118_31 | -
araphe2: Aromatic amino acid aminotransferase phenylalanine | (S)-3-Methyl-2-oxopentanoate + L-Phenylalanine ⇌ L-Isoleucine + Phenylpyruvate | cytosol | - | k141_118_31 | -
aratyr2: Aromatic amino acid aminotransferase tyrosine | (S)-3-Methyl-2-oxopentanoate + L-Tyrosine ⇌ 3-(4-Hydroxyphenyl)pyruvate + L-Isoleucine | cytosol | - | k141_118_31 | -
aratyr1: Aromatic amino acid aminotransferase tyrosine | 4-Methyl-2-oxopentanoate + L-Tyrosine ⇌ 3-(4-Hydroxyphenyl)pyruvate + L-Leucine | cytosol | - | k141_118_31 | -
aratyr3: Aromatic amino acid aminotransferase tyrosine | Phenylpyruvate + L-Tyrosine ⇌ 3-(4-Hydroxyphenyl)pyruvate + L-Phenylalanine | cytosol | - | k141_118_31 | -
aratyr4: Aromatic amino acid aminotransferase tyrosine | Indolepyruvate + L-Tyrosine ⇌ 3-(4-Hydroxyphenyl)pyruvate + L-Tryptophan | cytosol | - | k141_118_31 | -
GOR1: Glycine oxidoreductase (NADH) | Glyoxylate + 2 H+ + NADH + Ammonia → Glycine + H2O + NAD+ | cytosol | - | k141_65_13 | -
GOX: Glycine oxidase | Glycine + H2O + O2 → Glyoxylate + Hydrogen peroxide + H+ + Ammonia | cytosol | - | k141_115_10 | -

Genes: k141_63_102, k141_65_289, k141_71_12, k141_101_46, k141_142_15, k141_115_11, k141_65_13, k141_132_34, k141_132_35, k141_127_73, k141_60_94, k141_130_1, k141_151_69, k141_28_37, k141_132_50, k141_99_29, k141_0_56, k141_0_54, k141_132_22, k141_47_16, k141_111_77, k141_115_10, k141_19_13, k141_26_54, k141_26_27, k141_110_82, k141_110_83, k141_77_80, k141_128_118, k141_32_41, k141_79_55, k141_132_33, k141_132_39, k141_118_31